Carbon fixation pathways in prokaryotes in Treponema succinifaciens (strain ATCC 33096 / DSM 2489 / 6091)
Subsystem of Path2Models BMID000000141565, a genome-scale metabolic model of Treponema succinifaciens (strain ATCC 33096 / DSM 2489 / 6091). It holds 20 reactions and 31 genes.
The model assigns no subsystems; reactions are grouped by the KEGG pathway of their KEGG reaction, so a group may be only a fragment of its pathway. Arrows are two-way because the pipeline did not curate directions.

reaction | equation | compartment | EC | gene rule | PMID
MNXR30609_i: isocitrate hydro-lyase (cis-aconitate-forming) | H2O + cis-aconitate(3-) ⇌ isocitrate(3-) | intracellular | 4.2.1.3 | TRESU_RS02735 | -
MNXR31729_i: Isocitrate:NADP+ oxidoreductase (decarboxylating) | CO(2) + 2-oxoglutarate + NADPH ⇌ NADP(+) + isocitrate(3-) | intracellular | 1.1.1.42 | TRESU_RS02010 | -
MNXR3642_i: 5,10-methylenetetrahydrofolate:NADP+ oxidoreductase | (6R)-5,10-methylenetetrahydrofolate + NADP(+) ⇌ (6R)-5,10-methenyltetrahydrofolate + NADPH | intracellular | 1.5.1.5 | folD or MetaCyc_GHSS_1563_MONOMER | -
MNXR3641_i: 5,10-Methenyltetrahydrofolate 5-hydrolase (decyclizing) | H2O + (6R)-5,10-methenyltetrahydrofolate ⇌ H(+) + 10-formyltetrahydrofolate(2-) | intracellular | 3.5.4.9, 6.3.4.3 | folD or MetaCyc_GHSS_1563_MONOMER | -
MNXR2319_i: Formate:tetrahydrofolate ligase (ADP-forming) | ATP + formate + (6S)-5,6,7,8-tetrahydrofolate ⇌ 10-formyltetrahydrofolate(2-) + ADP + phosphate | intracellular | 3.5.4.9, 6.3.4.3 | TRESU_RS04180 or purN or TRESU_RS12680 or MetaCyc_GHSS_837_MONOMER | -
MNXR443_i: citrate hydro-lyase (cis-aconitate-forming) | H2O + cis-aconitate(3-) ⇌ citrate | intracellular | 4.2.1.3, 4.2.1.4 | TRESU_RS02735 | -
MNXR389_i: acetyl-CoA:oxaloacetate C-acetyltransferase [(pro-S)-carboxymethyl-forming, ADP-phosphorylating] | CoA + citrate + ATP ⇌ acetyl-CoA(4-) + oxaloacetate + ADP + phosphate | intracellular | 2.3.3.8, 4.1.3.6 | TRESU_RS03100 | -
MNXR453_i: Acetate:CoA ligase (AMP-forming) | diphosphate(3-) + AMP + acetyl-CoA(4-) ⇌ CoA + acetate + ATP | intracellular | 6.2.1.1 | TRESU_RS08100 | -
MNXR390_i: ATP:acetate phosphotransferase | acetyl phosphate(2-) + ADP ⇌ acetate + ATP | intracellular | 2.7.2.1, 2.7.2.15 | TRESU_RS00385 or MetaCyc_GHSS_76_MONOMER | -
MNXR4502_i: acetyl-CoA:phosphate acetyltransferase | CoA + acetyl phosphate(2-) ⇌ acetyl-CoA(4-) + phosphate | intracellular | 2.3.1.8 | pta or MetaCyc_GHSS_2206_MONOMER | -
MNXR56605_i: pyruvate:ferredoxin 2-oxidoreductase (CoA-acetylating) | H(+) + CO(2) + reduced ferredoxin + acetyl-CoA(4-) ⇌ CoA + oxidized ferredoxin + pyruvate | intracellular | 1.2.7.-, 1.2.7.1 | pflB | -
MNXR8397_i: carbon-monoxide,water:ferredoxin oxidoreductase | CO(2) + reduced ferredoxin ⇌ oxidized ferredoxin + H2O + carbon monoxide(1+) | intracellular | 1.2.7.4 | TRESU_RS05380 | -
MNXR4389_i: ATP:pyruvate,phosphate phosphotransferase | pyruvate + ATP + phosphate ⇌ H(+) + diphosphate(3-) + AMP + phosphoenolpyruvate | intracellular | 2.7.9.1 | ppdK or MetaCyc_GHSS_126_MONOMER | -
MNXR4381_i: phosphate:oxaloacetate carboxy-lyase (adding phosphate;phosphoenolpyruvate-forming) | H(+) + oxaloacetate + phosphate ⇌ CO(2) + H2O + phosphoenolpyruvate | intracellular | 4.1.1.31 | TRESU_RS10550 | -
MNXR4414_i: ATP:pyruvate,water phosphotransferase | H2O + pyruvate + ATP ⇌ 2 H(+) + AMP + phosphoenolpyruvate + phosphate | intracellular | 2.7.9.2 | pyk | -
MNXR4112_i: Pyruvate:carbon-dioxide ligase (ADP-forming) | pyruvate + ATP + bicarbonate ⇌ H(+) + oxaloacetate + ADP + phosphate | intracellular | 6.4.1.1 | TRESU_RS02685 or TRESU_RS04455 or oadA or TRESU_RS04465 | -
MNXR3464_i: (S)-malate:NAD+ oxidoreductase | H(+) + NADH(2-) + oxaloacetate ⇌ NAD(+) + (S)-malate | intracellular | 1.1.1.299, 1.1.1.37, 1.1.1.38 | MetaCyc_GHSS_1346_MONOMER | -
MNXR2338_i: (S)-malate hydro-lyase (fumarate-forming) | H2O + fumarate(2-) ⇌ (S)-malate | intracellular | 4.2.1.2 | fumC or MetaCyc_GHSS_1347_MONOMER | -
MNXR3644_i: 5-methyltetrahydrofolate:NAD+ oxidoreductase | H(+) + NADH(2-) + (6R)-5,10-methylenetetrahydrofolate ⇌ 5-methyltetrahydrofolate(2-) + NAD(+) | intracellular | 1.5.1.20 | metF or MetaCyc_GHSS_1885_MONOMER | -
MNXR55430_i: Succinate:(acceptor) oxidoreductase | H(+) + succinate(2-) + FAD ⇌ H(+) + FADH2 + fumarate(2-) | intracellular | 1.3.5.1, 1.3.99.1 | TRESU_RS06770 or TRESU_RS12820 | -

Genes: TRESU_RS08100, fumC, MetaCyc_GHSS_1347_MONOMER, TRESU_RS02735, pta, MetaCyc_GHSS_2206_MONOMER, TRESU_RS00385, MetaCyc_GHSS_76_MONOMER, TRESU_RS02010, ppdK, MetaCyc_GHSS_126_MONOMER, TRESU_RS06770, TRESU_RS12820, metF, MetaCyc_GHSS_1885_MONOMER, folD, MetaCyc_GHSS_1563_MONOMER, TRESU_RS04180, purN, TRESU_RS12680, MetaCyc_GHSS_837_MONOMER, TRESU_RS05380, pflB, TRESU_RS03100, TRESU_RS10550, TRESU_RS02685, TRESU_RS04455, oadA, TRESU_RS04465, pyk, MetaCyc_GHSS_1346_MONOMER